Path2Models BMID000000140366: Glutathione metabolism
Organism: Shewanella amazonensis (strain ATCC BAA-1098 / SB2B)
20 reactions and 46 genes.
The model assigns no subsystems; reactions are grouped by the KEGG pathway of their KEGG reaction, so a group may be only a fragment of its pathway. Arrows are two-way because the pipeline did not curate directions.

1. D-glucose-6-phosphate:NADP+ 1-oxidoreductase (MNXR2456_i), EC 1.1.1.49
   H(+) + 6-O-phosphono-D-glucono-1,5-lactone + NADPH ⇌ NADP(+) + beta-D-glucose 6-phosphate(2-)  (intracellular)
   Genes: Sama_1812 or MetaCyc_GH0T_1880_MONOMER

2. 6-phospho-D-gluconate:NADP+ 2-oxidoreductase (decarboxylating) (MNXR2793_i), EC 1.1.1.-, 1.1.1.44
   CO(2) + D-ribulose 5-phosphate(2-) + NADPH ⇌ 6-phosphonatooxy-D-gluconate + NADP(+)  (intracellular)
   Genes: Sama_1365 or MetaCyc_GH0T_1413_MONOMER

3. Isocitrate:NADP+ oxidoreductase (decarboxylating) (MNXR31729_i), EC 1.1.1.42
   CO(2) + 2-oxoglutarate + NADPH ⇌ NADP(+) + isocitrate(3-)  (intracellular)
   Genes: Sama_2059 or Sama_2423

4. glutathione:NADP+ oxidoreductase (MNXR2826_i), EC 1.6.4.2, 1.8.1.7
   H(+) + glutathione disulfide(2-) + NADPH ⇌ NADP(+) + 2 glutathione  (intracellular)
   Genes: Sama_3543 or MetaCyc_GH0T_3669_MONOMER

5. glutathione:hydrogen-peroxide oxidoreductase (MNXR2828_i), EC 1.11.1.9
   hydrogen peroxide + 2 glutathione ⇌ glutathione disulfide(2-) + 2 H2O  (intracellular)
   Genes: Sama_1080 or Sama_2474 or MetaCyc_GH0T_2573_MONOMER or MetaCyc_GH0T_1124_MONOMER

6. glutathione:lipid-hydroperoxide oxidoreductase (MNXR59453_i), EC 1.11.1.12
   lipid + glutathione disulfide(2-) + 2 H2O ⇌ alkyl hydroperoxide + 2 glutathione  (intracellular)
   Genes: MetaCyc_GH0T_2573_MONOMER

7. gamma-L-glutamyl-L-cysteine:glycine ligase (ADP-forming) (MNXR2832_i), EC 6.3.2.3
   H(+) + glutathione + ADP + phosphate ⇌ glycine + ATP + L-gamma-glutamyl-L-cysteinate(1-)  (intracellular)
   Genes: Sama_0574 or MetaCyc_GH0T_1201_MONOMER or MetaCyc_GH0T_604_MONOMER

8. L-glutamate:L-cysteine gamma-ligase (ADP-forming) (MNXR32879_i), EC 6.3.2.2
   H(+) + L-gamma-glutamyl-L-cysteinate(1-) + ADP + phosphate ⇌ ATP + L-cysteine zwitterion + L-glutamate  (intracellular)
   Genes: Sama_1058 or MetaCyc_GH0T_1102_MONOMER

9. L-cysteinylglycine dipeptidase (MNXR718_i), EC 3.4.11.1, 3.4.11.2, 3.4.11.23, 3.4.13.-, 3.4.13.18, 3.4.13.3
   H2O + L-cysteinylglycine ⇌ glycine + L-cysteine zwitterion  (intracellular)
   Genes: Sama_1586 or Sama_2917 or Sama_0616 or Sama_0795 or Sama_2518 or Sama_0782 or Sama_1565 or Sama_2519 or MetaCyc_GH0T_1640_MONOMER

10. R04951 (MNXR15854_i), EC 3.4.11.1, 3.4.11.2, 3.4.11.23, 3.4.13.-
   H2O + R-S-Cysteinylglycine ⇌ S-alkyl-L-cysteine + glycine  (intracellular)
   Genes: Sama_1586 or Sama_2917 or Sama_0616 or Sama_0795 or Sama_2518 or Sama_0782 or Sama_1565 or Sama_2519

11. (5-Glutamyl)-peptide:amino-acid 5-glutamyltransferase (MNXR48635_i), EC 2.3.2.2
   H2O + R-S-Glutathione ⇌ H(+) + R-S-Cysteinylglycine + L-glutamate  (intracellular)
   Genes: Sama_0669 or Sama_1566

12. glutathione gamma-glutamylaminopeptidase (MNXR31648_i), EC 2.3.2.2, 3.4.11.4, 3.4.19.13
   H2O + glutathione ⇌ L-cysteinylglycine + L-glutamate  (intracellular)
   Genes: Sama_0669 or Sama_1566

13. glutathione:L-amino-acid 5-glutamyltransferase (MNXR54737_i), EC 2.3.2.2
   H(+) + an L-amino acid + glutathione ⇌ 5-L-glutamyl amino acid + L-cysteinylglycine  (intracellular)
   Genes: Sama_0669 or Sama_1566 or MetaCyc_GH0T_699_MONOMER or MetaCyc_GH0T_1620_MONOMER

14. (5-L-Glutamyl)-L-amino-acid 5-glutamyltransferase (cyclizing) (MNXR54280_i), EC 2.3.2.4
   H(+) + an L-amino acid + 5-oxo-L-prolinate ⇌ 5-L-glutamyl amino acid  (intracellular)

15. 5-oxo-L-proline amidohydrolase (ATP-hydrolysing) (MNXR33124_i), EC 3.5.2.9
   2 H2O + ATP + 5-oxo-L-prolinate ⇌ H(+) + ADP + L-glutamate + phosphate  (intracellular)

16. RX:glutathione R-transferase (MNXR51629_i), EC 2.5.1.18
   hexyl group + R-S-Glutathione ⇌ glutathione + RX  (intracellular)
   Genes: Sama_0385 or Sama_0664 or Sama_0682 or Sama_1087 or Sama_1088 or Sama_2509 or Sama_3548

17. L-ornithine carboxy-lyase (putrescine-forming) (MNXR3986_i), EC 4.1.1.17
   H(+) + L-ornithinium(1+) ⇌ putrescine + CO(2)  (intracellular)
   Genes: Sama_0410 or Sama_3334 or MetaCyc_GH0T_439_MONOMER or MetaCyc_GH0T_3458_MONOMER

18. S-adenosylmethioninamine:putrescine 3-aminopropyltransferase (MNXR4892_i), EC 2.5.1.16
   H(+) + spermidine(3+) + 5'-S-methyl-5'-thioadenosine ⇌ putrescine + S-adenosylmethioninaminium  (intracellular)
   Genes: Sama_1964 or Sama_2666 or MetaCyc_GH0T_645_MONOMER or MetaCyc_GH0T_2041_MONOMER or MetaCyc_GH0T_2781_MONOMER

19. S-adenosylmethioninamine:spermidine 3-aminopropyltransferase (MNXR4895_i), EC 2.5.1.16, 2.5.1.22
   H(+) + 5'-S-methyl-5'-thioadenosine + spermine(4+) ⇌ spermidine(3+) + S-adenosylmethioninaminium  (intracellular)
   Genes: Sama_1964 or Sama_2666 or MetaCyc_GH0T_2041_MONOMER

20. S-adenosylmethioninamine:cadaverine 3-aminopropyltransferase (MNXR60752_i), EC 2.5.1.16
   H(+) + 5'-S-methyl-5'-thioadenosine + aminopropylcadaverine ⇌ S-adenosylmethioninaminium + cadaverine  (intracellular)
   Genes: Sama_1964 or Sama_2666